Cardiolipin Biosynthesis CL(12:0/i-13:0/15:0/i-16:0) (SMP0267553)

Organism: Mus musculus
Category: Metabolite Pathway / Metabolic

Summary:
Cardiolipin (CL) is an important component of the inner mitochondrial membrane where it constitutes about 20% of the total lipid composition. It is essential for the optimal function of numerous enzymes that are involved in mitochondrial energy metabolism (Wikipedia). Cardiolipin biosynthesis occurs mainly in the mitochondria, but there also exists an alternative synthesis route for CDP-diacylglycerol that takes place in the endoplasmic reticulum. This second route may supplement this pathway. All membrane-localized enzymes are coloured dark green in the image. First, dihydroxyacetone phosphate (or glycerone phosphate) from glycolysis is used by the cytosolic enzyme glycerol-3-phosphate dehydrogenase [NAD(+)] to synthesize sn-glycerol 3-phosphate. Second, the mitochondrial outer membrane enzyme glycerol-3-phosphate acyltransferase esterifies an acyl-group to the sn-1 position of sn-glycerol 3-phosphate to form 1-acyl-sn-glycerol 3-phosphate (lysophosphatidic acid or LPA). Third, the enzyme 1-acyl-sn-glycerol-3-phosphate acyltransferase converts LPA into phosphatidic acid (PA or 1,2-diacyl-sn-glycerol 3-phosphate) by esterifying an acyl-group to the sn-2 position of the glycerol backbone. PA is then transferred to the inner mitochondrial membrane to continue cardiolipin synthesis. Fourth, magnesium-dependent phosphatidate cytidylyltransferase catalyzes the conversion of PA into CDP-diacylglycerol. Fifth, CDP-diacylglycerol--glycerol-3-phosphate 3-phosphatidyltransferase synthesizes phosphatidylglycerophosphate (PGP). Sixth, phosphatidylglycerophosphatase and protein-tyrosine phosphatase dephosphorylates PGP to form phosphatidylglycerol (PG). Last, cardiolipin synthase catalyzes the synthesis of cardiolipin by transferring a phosphatidyl group from a second CDP-diacylglycerol to PG. It requires a divalent metal cation cofactor.

References:
PMID 3027100, PMID 3755721, PMID 3015943, PMID 1721057, PMID 16682971, PMID 16141072